AGORA2 Staphylococcus aureus subsp aureus E1410: Thiamine metabolism
Organism: Staphylococcus aureus subsp aureus E1410
9 reactions and 9 genes.

1. tRNA uracil 4-sulfurtransferase (THII)
   Adenylyl-[ThiS protein] + S-sulfanylcysteine-[IscS protein] + Nicotinamide adenine dinucleotide phosphate - reduced <-> AMP + HS-[IscS protein] + Nicotinamide adenine dinucleotide phosphate + Thiocarboxy-[ThiS protein]  (cytosol)
   Genes: 585153.3.1987_21.peg

2. thiazole phosphate synthesis (THZPSN)
   ATP + L-cysteine + 1-deoxy-D-xylulose 5-phosphate + L-tyrosine -> 4-Hydroxy-benzyl alcohol + 4-Methyl-5-(2-phosphoethyl)-thiazole + L-alanine + AMP + Carbon dioxide + Water + proton + Diphosphate  (cytosol)
   Genes: unknown genes and SADG_RS14945 and unknown genes
   MetaNetX MNXR69971

3. thiamine-phosphate diphosphorylase (TMPPP), EC 2.5.1.3
   2-Methyl-4-amino-5-hydroxymethylpyrimidine diphosphate + 4-Methyl-5-(2-phosphoethyl)-thiazole + proton -> Diphosphate + Thiamin monophosphate  (cytosol)
   Genes: SADG_RS17375
   MetaNetX MNXR55960

4. Thiamine-phosphate diphosphorylase (TMPPP_1)
   2-Methyl-4-amino-5-hydroxymethylpyrimidine diphosphate + 4-Methyl-5-[2-(phosphonooxy)ethyl]-1,3-thiazole-2-carboxylate + 2 proton <-> Carbon dioxide + Diphosphate + Thiamin monophosphate  (cytosol)
   Genes: 585153.3.2706_5.peg

5. Thiamin Pyrophosphokinase (Ec 2.7.6.2) (TMDPK)
   ATP + Thiamin -> AMP + proton + Thiamine diphosphate  (cytosol)
   Genes: SADG_RS12980
   KEGG R00619; MetaNetX MNXR104886

6. thiaminase (TMN), EC 3.5.99.2
   Water + Thiamin -> 4-Amino-5-hydroxymethyl-2-methylpyrimidine + 4-Methyl-5-(2-hydroxyethyl)-thiazole + proton  (cytosol)
   Genes: SADG_RS17390
   MetaNetX MNXR5106

7. hydroxymethylpyrimidine kinase (ATP) (HMPK1), EC 2.7.1.49
   4-Amino-5-hydroxymethyl-2-methylpyrimidine + ATP -> 4-Amino-2-methyl-5-phosphomethylpyrimidine + ADP + proton  (cytosol)
   Genes: SADG_RS17385
   MetaNetX MNXR2985

8. phosphomethylpyrimidine kinase (PMPK), EC 2.7.4.7
   4-Amino-2-methyl-5-phosphomethylpyrimidine + ATP -> 2-Methyl-4-amino-5-hydroxymethylpyrimidine diphosphate + ADP  (cytosol)
   Genes: 585153.3.2708_18.peg
   MetaNetX MNXR69768

9. hydroxyethylthiazole kinase (HETZK), EC 2.7.1.50
   4-Methyl-5-(2-hydroxyethyl)-thiazole + ATP -> 4-Methyl-5-(2-phosphoethyl)-thiazole + ADP + proton  (cytosol)
   Genes: SADG_RS17380
   MetaNetX MNXR2946